# Biosynthesis of secondary metabolites - Halothermothrix orenii (part 2 of 2)
KEGG pathway hor01110
Organism: Halothermothrix orenii (Prokaryotes > Bacteria > Clostridia > Halothermothrix)
Genes are placed on KEGG's reference pathway by orthology. The organism may not use every step.

Further reactions
Acyl-carrier protein + Malonyl-CoA <=> Malonyl-[acyl-carrier protein]. Malonyl-CoA + Acyl-carrier protein <=> CoA + Malonyl-[acyl-carrier protein] (R01626, EC 2.3.1.39). Catalysed by [acyl-carrier-protein] S-malonyltransferase: Hore_10280.
Acetyl-CoA <=> Malonyl-CoA. ATP + Acetyl-CoA + HCO3- <=> ADP + Orthophosphate + Malonyl-CoA (R00742, EC 6.4.1.2). Catalysed by acetyl-CoA carboxylase, biotin carboxylase subunit: Hore_06260; acetyl-CoA carboxylase carboxyl transferase subunit alpha: Hore_03200; acetyl-CoA carboxylase carboxyl transferase subunit beta: Hore_03190; acetyl-CoA carboxylase biotin carboxyl carrier protein: Hore_06250.
cis-beta-D-Glucosyl-2-hydroxycinnamate <=> cis-2-Hydroxycinnamate. cis-beta-D-Glucosyl-2-hydroxycinnamate + H2O <=> cis-2-Hydroxycinnamate + D-Glucose (R04998, EC 3.2.1.21). Catalysed by beta-glucosidase: Hore_04180, Hore_19810; beta-glucosidase: Hore_04820, Hore_15280.
Malonyl-CoA <=> Dodecanoyl-[acyl-carrier protein]. Malonyl-CoA + Acetyl-CoA <=> Dodecanoyl-[acyl-carrier protein] (R11671). Catalysed by 3-oxoacyl-[acyl-carrier protein] reductase: Hore_10290; [acyl-carrier-protein] S-malonyltransferase: Hore_10280.
Phosphoenolpyruvate + Glycerone <=> Pyruvate + Glycerone phosphate (R01012, EC 2.7.1.121). Catalysed by phosphoenolpyruvate---glycerone phosphotransferase subunit DhaK: Hore_03250.
Pyruvate <=> Phosphoenolpyruvate. ATP + Pyruvate + H2O <=> AMP + Phosphoenolpyruvate + Orthophosphate (R00199, EC 2.7.9.2). Catalysed by pyruvate, water dikinase: Hore_12720.
Pyruvate <=> Phosphoenolpyruvate. ATP + Pyruvate <=> ADP + Phosphoenolpyruvate (R00200, EC 2.7.1.40). Catalysed by pyruvate kinase: Hore_03220.
Pyruvate <=> Acetyl-CoA. Pyruvate + CoA + NAD+ <=> Acetyl-CoA + CO2 + NADH + H+ (R00209, EC 1.2.1.104). Catalysed by dihydrolipoyl dehydrogenase: Hore_21030.
Pyruvate <=> Acetyl-CoA. 2 Reduced ferredoxin + Acetyl-CoA + CO2 + 2 H+ <=> 2 Oxidized ferredoxin + Pyruvate + CoA (R01196, EC 1.2.7.1, 1.2.7.11). Catalysed by pyruvate ferredoxin oxidoreductase alpha subunit: Hore_20720; pyruvate ferredoxin oxidoreductase beta subunit: Hore_20710; pyruvate ferredoxin oxidoreductase delta subunit: Hore_20730; pyruvate ferredoxin oxidoreductase gamma subunit: Hore_20740; 2-oxoglutarate/2-oxoacid ferredoxin oxidoreductase subunit alpha: Hore_05280, Hore_06780; 2-oxoglutarate/2-oxoacid ferredoxin oxidoreductase subunit beta: Hore_05290, Hore_06790; pyruvate-ferredoxin/flavodoxin oxidoreductase: Hore_20820.
4-Coumarate <=> 4-Hydroxystyrene. 4-Coumarate <=> 4-Hydroxystyrene + CO2 (R02952, EC 4.1.1.102). Catalysed by flavin prenyltransferase: Hore_14800.
L-Tyrosine <=> 3-(4-Hydroxyphenyl)pyruvate. L-Tyrosine + 2-Oxoglutarate <=> 3-(4-Hydroxyphenyl)pyruvate + L-Glutamate (R00734, EC 2.6.1.9). Catalysed by histidinol-phosphate aminotransferase: Hore_01850, Hore_01910.
Dimethylallyl diphosphate <=> tRNA containing 6-isopentenyladenosine. Dimethylallyl diphosphate + tRNA adenine <=> Diphosphate + tRNA containing 6-isopentenyladenosine (R01122, EC 2.5.1.75). Catalysed by tRNA dimethylallyltransferase: Hore_11650.
L-Valine <=> 3-Methyl-2-oxobutanoic acid. L-Valine + H2O + NAD+ <=> 3-Methyl-2-oxobutanoic acid + Ammonia + NADH + H+ (R01434, EC 1.4.1.9). Catalysed by leucine dehydrogenase: Hore_06730, Hore_06750.
L-Isoleucine <=> (S)-3-Methyl-2-oxopentanoic acid. L-Isoleucine + NAD+ + H2O <=> (S)-3-Methyl-2-oxopentanoic acid + Ammonia + NADH + H+ (R02196, EC 1.4.1.9). Catalysed by leucine dehydrogenase: Hore_06730, Hore_06750.
2-Oxoglutarate <=> Succinyl-CoA. 2 Reduced ferredoxin + Succinyl-CoA + CO2 + 2 H+ <=> 2 Oxidized ferredoxin + 2-Oxoglutarate + CoA (R01197, EC 1.2.7.11, 1.2.7.3). Catalysed by 2-oxoglutarate/2-oxoacid ferredoxin oxidoreductase subunit alpha: Hore_05280, Hore_06780; 2-oxoglutarate/2-oxoacid ferredoxin oxidoreductase subunit beta: Hore_05290, Hore_06790; 2-oxoglutarate ferredoxin oxidoreductase subunit delta: Hore_06770; 2-oxoglutarate ferredoxin oxidoreductase subunit gamma: Hore_06800.
2-Oxoglutarate <=> Succinyl-CoA. 2-Oxoglutarate + CoA + NAD+ <=> Succinyl-CoA + CO2 + NADH + H+ (R08549, EC 1.2.1.105). Catalysed by dihydrolipoyl dehydrogenase: Hore_21030.
L-Glutamate <=> 2-Oxoglutarate. 2 L-Glutamate + NADP+ <=> L-Glutamine + 2-Oxoglutarate + NADPH + H+ (R00114, EC 1.4.1.13). Catalysed by glutamate synthase (NADPH) small chain: Hore_06470.
L-Glutamate <=> L-Glutamyl 5-phosphate. ATP + L-Glutamate <=> ADP + L-Glutamyl 5-phosphate (R00239, EC 2.7.2.11). Catalysed by glutamate 5-kinase: Hore_01920.
L-Glutamate <=> N-Acetyl-L-glutamate. Acetyl-CoA + L-Glutamate <=> CoA + N-Acetyl-L-glutamate (R00259, EC 2.3.1.1). Catalysed by glutamate N-acetyltransferase / amino-acid N-acetyltransferase: Hore_02830.
N-Acetyl-L-glutamate <=> N-Acetyl-L-glutamate 5-phosphate. ATP + N-Acetyl-L-glutamate <=> ADP + N-Acetyl-L-glutamate 5-phosphate (R02649, EC 2.7.2.8). Catalysed by acetylglutamate kinase: Hore_02840.
3-Phospho-D-glycerate <=> 3-Phospho-D-glyceroyl phosphate. ATP + 3-Phospho-D-glycerate <=> ADP + 3-Phospho-D-glyceroyl phosphate (R01512, EC 2.7.2.3). Catalysed by phosphoglycerate kinase: Hore_15820.
3-Phospho-D-glycerate <=> 3-Phosphonooxypyruvate. 3-Phospho-D-glycerate + NAD+ <=> 3-Phosphonooxypyruvate + NADH + H+ (R01513, EC 1.1.1.95). Catalysed by D-3-phosphoglycerate dehydrogenase / 2-oxoglutarate reductase: Hore_11540.
L-Serine <=> Pyruvate. L-Serine <=> Pyruvate + Ammonia (R00220, EC 4.3.1.17, 4.3.1.19). Catalysed by L-serine dehydratase: Hore_16330, Hore_16340; threonine dehydratase: Hore_09310.
L-Homocysteine <=> L-Methionine. 5-Methyltetrahydrofolate + L-Homocysteine <=> Tetrahydrofolate + L-Methionine (R00946, EC 2.1.1.13). Catalysed by 5-methyltetrahydrofolate--homocysteine methyltransferase: Hore_15360, Hore_19590.
2-(2'-Methylthio)ethylmalic acid <=> 3-(2'-Methylthio)ethylmalic acid (R08620, EC 4.2.1.170). Catalysed by 3-isopropylmalate/(R)-2-methylmalate dehydratase large subunit: Hore_10870.
2-Oxo-5-methylthiopentanoic acid <=> Homomethionine. 2-Oxo-5-methylthiopentanoic acid + L-Amino acid <=> Homomethionine + 2-Oxo acid (R08622, EC 2.6.1.-). Catalysed by branched-chain amino acid aminotransferase: Hore_10810.
D-Glycerate <=> 2-Phospho-D-glycerate. D-Glycerate + ATP <=> 2-Phospho-D-glycerate + ADP (R08572, EC 2.7.1.165). Catalysed by glycerate 2-kinase: Hore_22950.
2-Phospho-D-glycerate <=> Phosphoenolpyruvate. 2-Phospho-D-glycerate <=> Phosphoenolpyruvate + H2O (R00658, EC 4.2.1.11). Catalysed by enolase 1/2/3: Hore_15790.
2-Phospho-D-glycerate <=> 3-Phospho-D-glycerate (R01518, EC 5.4.2.12). Catalysed by 2,3-bisphosphoglycerate-independent phosphoglycerate mutase: Hore_15800.
Ammonia <=> Carbamoyl phosphate. ATP + Ammonia + HCO3- <=> ADP + Carbamoyl phosphate + H2O (R00150, EC 2.7.2.2). Catalysed by carbamate kinase: Hore_06680.
Ammonia <=> L-Glutamine. L-Glutamine + H2O <=> L-Glutamate + Ammonia (R00256, EC 3.5.1.2, 6.3.5.5). Catalysed by carbamoyl-phosphate synthase large subunit: Hore_02890; carbamoyl-phosphate synthase small subunit: Hore_02880; phosphoribosylformylglycinamidine synthase subunit PurQ / glutaminase: Hore_22140.
Acarbose <=> Acarbose 7IV-phosphate. ATP + Acarbose <=> ADP + Acarbose 7IV-phosphate (R11184, EC 2.7.1.187). Catalysed by acarbose 7IV-phosphotransferase: Hore_09710.
L-Proline <=> (S)-1-Pyrroline-5-carboxylate. L-Proline + NAD+ <=> (S)-1-Pyrroline-5-carboxylate + NADH + H+ (R01248, EC 1.5.1.2). Catalysed by pyrroline-5-carboxylate reductase: Hore_01940.
L-Proline <=> (S)-1-Pyrroline-5-carboxylate. L-Proline + NADP+ <=> (S)-1-Pyrroline-5-carboxylate + NADPH + H+ (R01251, EC 1.5.1.2). Catalysed by pyrroline-5-carboxylate reductase: Hore_01940.
ATP + Glycerol <=> ADP + sn-Glycerol 3-phosphate (R00847, EC 2.7.1.30). Catalysed by glycerol kinase: Hore_08090.
ADP <=> ATP. ATP + H2O <=> ADP + Orthophosphate (R00086, EC 3.6.1.15). Catalysed by nucleoside-triphosphatase: Hore_19950.
Phosphatidate <=> CDP-diacylglycerol. CTP + Phosphatidate <=> Diphosphate + CDP-diacylglycerol (R01799, EC 2.7.7.41). Catalysed by phosphatidate cytidylyltransferase: Hore_07710.
Phosphatidate <=> 1-Acyl-sn-glycerol 3-phosphate. Phosphatidate + CoA <=> 1-Acyl-sn-glycerol 3-phosphate + Acyl-CoA (R02241, EC 2.3.1.51). Catalysed by 1-acyl-sn-glycerol-3-phosphate acyltransferase: Hore_10400.
1,2-Diacyl-sn-glycerol <=> Phosphatidate. ATP + 1,2-Diacyl-sn-glycerol <=> ADP + Phosphatidate (R02240, EC 2.7.1.107). Catalysed by diacylglycerol kinase (ATP): Hore_12570.
L-Glutamate 5-semialdehyde <=> L-Glutamyl 5-phosphate. L-Glutamate 5-semialdehyde + Orthophosphate + NADP+ <=> L-Glutamyl 5-phosphate + NADPH + H+ (R03313, EC 1.2.1.41). Catalysed by glutamate-5-semialdehyde dehydrogenase: Hore_01930.
N-Acetyl-L-glutamate 5-semialdehyde <=> N-Acetyl-L-glutamate 5-phosphate. N-Acetyl-L-glutamate 5-semialdehyde + Orthophosphate + NADP+ <=> N-Acetyl-L-glutamate 5-phosphate + NADPH + H+ (R03443, EC 1.2.1.38). Catalysed by N-acetyl-gamma-glutamyl-phosphate reductase: Hore_02820.
sn-Glycerol 3-phosphate <=> Glycerone phosphate. sn-Glycerol 3-phosphate + NAD+ <=> Glycerone phosphate + NADH + H+ (R00842, EC 1.1.1.94). Catalysed by glycerol-3-phosphate dehydrogenase (NAD(P)+): Hore_10550.
sn-Glycerol 3-phosphate <=> Glycerone phosphate. sn-Glycerol 3-phosphate + NADP+ <=> Glycerone phosphate + NADPH + H+ (R00844, EC 1.1.1.94). Catalysed by glycerol-3-phosphate dehydrogenase (NAD(P)+): Hore_10550.
sn-Glycerol 3-phosphate <=> Glycerone phosphate. sn-Glycerol 3-phosphate + FAD <=> Glycerone phosphate + FADH2 (R00848, EC 1.1.5.3). Catalysed by glycerol-3-phosphate dehydrogenase: Hore_08100.
sn-Glycerol 3-phosphate <=> 1-Acyl-sn-glycerol 3-phosphate. Acyl phosphate + sn-Glycerol 3-phosphate <=> 1-Acyl-sn-glycerol 3-phosphate + Orthophosphate (R12241, EC 2.3.1.275). Catalysed by acyl phosphate:glycerol-3-phosphate acyltransferase: Hore_10540, Hore_17280.
D-Ribulose 5-phosphate <=> D-Xylulose 5-phosphate (R01529, EC 5.1.3.1). Catalysed by ribulose-phosphate 3-epimerase: Hore_09980.
D-Fructose 6-phosphate <=> D-Fructose 1,6-bisphosphate. ATP + D-Fructose 6-phosphate <=> ADP + D-Fructose 1,6-bisphosphate (R00756, EC 2.7.1.11). Catalysed by 6-phosphofructokinase 1: Hore_03210.
D-Fructose 1,6-bisphosphate <=> Glycerone phosphate + D-Glyceraldehyde 3-phosphate (R01068, EC 4.1.2.13). Catalysed by fructose-bisphosphate aldolase, class II: Hore_18020.
D-Glyceraldehyde 3-phosphate <=> Glycerone phosphate (R01015, EC 5.3.1.1). Catalysed by triosephosphate isomerase (TIM): Hore_15810.
D-Glyceraldehyde 3-phosphate <=> 3-Phospho-D-glyceroyl phosphate. D-Glyceraldehyde 3-phosphate + Orthophosphate + NAD+ <=> 3-Phospho-D-glyceroyl phosphate + NADH + H+ (R01061, EC 1.2.1.12). Catalysed by glyceraldehyde 3-phosphate dehydrogenase (phosphorylating): Hore_15830.
D-Glyceraldehyde 3-phosphate + D-Fructose 6-phosphate <=> D-Erythrose 4-phosphate + D-Xylulose 5-phosphate. D-Fructose 6-phosphate + D-Glyceraldehyde 3-phosphate <=> D-Erythrose 4-phosphate + D-Xylulose 5-phosphate (R01067, EC 2.2.1.1). Catalysed by transketolase: Hore_03290, Hore_14410.
D-Glyceraldehyde 3-phosphate + Sedoheptulose 7-phosphate <=> D-Xylulose 5-phosphate + D-Ribose 5-phosphate. Sedoheptulose 7-phosphate + D-Glyceraldehyde 3-phosphate <=> D-Ribose 5-phosphate + D-Xylulose 5-phosphate (R01641, EC 2.2.1.1). Catalysed by transketolase: Hore_03290, Hore_14410.
D-Ribose 5-phosphate <=> 5-Phospho-alpha-D-ribose 1-diphosphate. ATP + D-Ribose 5-phosphate <=> AMP + 5-Phospho-alpha-D-ribose 1-diphosphate (R01049, EC 2.7.6.1). Catalysed by ribose-phosphate pyrophosphokinase: Hore_21230.
D-Ribose 5-phosphate <=> D-Ribulose 5-phosphate (R01056, EC 5.3.1.6). Catalysed by ribose 5-phosphate isomerase B: Hore_03270, Hore_17930.
D-Glyceraldehyde 3-phosphate + Sedoheptulose 7-phosphate <=> D-Erythrose 4-phosphate + D-Fructose 6-phosphate. Sedoheptulose 7-phosphate + D-Glyceraldehyde 3-phosphate <=> D-Erythrose 4-phosphate + D-Fructose 6-phosphate (R08575, EC 2.2.1.2). Catalysed by transaldolase: Hore_03280, Hore_21800.
D-Fructose 6-phosphate <=> D-Fructose 1,6-bisphosphate. D-Fructose 1,6-bisphosphate + H2O <=> D-Fructose 6-phosphate + Orthophosphate (R00762, EC 3.1.3.11). Catalysed by fructose-1,6-bisphosphatase II: Hore_12700.
L-2-Aminoadipate <=> 2-Oxoadipate. L-2-Aminoadipate + 2-Oxoglutarate <=> 2-Oxoadipate + L-Glutamate (R01939, EC 2.6.1.39). Catalysed by 2-aminoadipate transaminase: Hore_10910.
2-Oxoadipate <=> Glutaryl-CoA. 2-Oxoadipate + CoA + NAD+ <=> Glutaryl-CoA + CO2 + NADH + H+ (R01933, EC 1.2.1.-). Catalysed by dihydrolipoyl dehydrogenase: Hore_21030.
Indole <=> L-Tryptophan. L-Serine + Indole <=> L-Tryptophan + H2O (R00674, EC 4.2.1.20). Catalysed by tryptophan synthase beta chain: Hore_11310.
L-Arginine <=> L-Citrulline. L-Arginine + H2O <=> L-Citrulline + Ammonia (R00552, EC 3.5.3.6). Catalysed by arginine deiminase: Hore_06650.
Prephenate <=> 3-(4-Hydroxyphenyl)pyruvate. Prephenate + NAD+ <=> 3-(4-Hydroxyphenyl)pyruvate + CO2 + NADH + H+ (R01728, EC 1.3.1.12). Catalysed by prephenate dehydrogenase: Hore_10360.
Isocitrate <=> 2-Oxoglutarate. Isocitrate + NAD+ <=> 2-Oxoglutarate + CO2 + NADH + H+ (R00709, EC 1.1.1.41). Catalysed by isocitrate dehydrogenase (NAD+): Hore_08060.
(S)-Malate <=> Fumarate. (S)-Malate <=> Fumarate + H2O (R01082, EC 4.2.1.2). Catalysed by fumarate hydratase subunit alpha: Hore_10050; fumarate hydratase subunit beta: Hore_10060.
D-Glucose 1-phosphate <=> alpha-D-Glucose 6-phosphate (R00959, EC 5.4.2.2). Catalysed by phosphoglucomutase: Hore_17410.
alpha-D-Glucose 6-phosphate <=> beta-D-Glucose 6-phosphate (R02739, EC 5.3.1.9). Catalysed by glucose-6-phosphate isomerase: Hore_19060; glucose/mannose-6-phosphate isomerase: Hore_22730.
beta-D-Glucose 6-phosphate <=> D-Glucono-1,5-lactone 6-phosphate. beta-D-Glucose 6-phosphate + NADP+ <=> D-Glucono-1,5-lactone 6-phosphate + NADPH + H+ (R02736, EC 1.1.1.363, 1.1.1.49). Catalysed by glucose-6-phosphate 1-dehydrogenase: Hore_16270.
6-Phospho-D-gluconate <=> D-Ribulose 5-phosphate. 6-Phospho-D-gluconate + NADP+ <=> D-Ribulose 5-phosphate + CO2 + NADPH + H+ (R01528, EC 1.1.1.44). Catalysed by 6-phosphogluconate dehydrogenase: Hore_16280.
6-Phospho-D-gluconate <=> D-Ribulose 5-phosphate. 6-Phospho-D-gluconate + NAD+ <=> D-Ribulose 5-phosphate + CO2 + NADH + H+ (R10221, EC 1.1.1.343). Catalysed by 6-phosphogluconate dehydrogenase: Hore_16280.
beta-D-Glucose 6-phosphate <=> D-Glucono-1,5-lactone 6-phosphate. beta-D-Glucose 6-phosphate + NAD+ <=> D-Glucono-1,5-lactone 6-phosphate + NADH + H+ (R10907, EC 1.1.1.363). Catalysed by glucose-6-phosphate 1-dehydrogenase: Hore_16270.
alpha-D-Glucose 6-phosphate <=> beta-D-Fructose 6-phosphate (R02740, EC 5.3.1.9). Catalysed by glucose-6-phosphate isomerase: Hore_19060; glucose/mannose-6-phosphate isomerase: Hore_22730.
alpha-D-Glucose 6-phosphate <=> D-Fructose 6-phosphate (R13199, EC 5.3.1.9). Catalysed by glucose-6-phosphate isomerase: Hore_19060; glucose/mannose-6-phosphate isomerase: Hore_22730.
D-Glucose 1-phosphate <=> D-Glucose 6-phosphate (R08639, EC 5.4.2.2). Catalysed by phosphoglucomutase: Hore_17410.
D-Glucose 6-phosphate <=> D-Glucose. ATP + D-Glucose <=> ADP + D-Glucose 6-phosphate (R00299, EC 2.7.1.2). Catalysed by glucokinase: Hore_16050.
D-Glucose 6-phosphate <=> D-Fructose 6-phosphate (R00771, EC 5.3.1.9). Catalysed by glucose-6-phosphate isomerase: Hore_19060; glucose/mannose-6-phosphate isomerase: Hore_22730.
Starch <=> D-Glucose 1-phosphate. Starch + Orthophosphate <=> Amylose + D-Glucose 1-phosphate (R02111, EC 2.4.1.1). Catalysed by glycogen phosphorylase: Hore_08630, Hore_19350, Hore_21480; pullulanase: Hore_13880, Hore_19550.
Starch <=> Maltose + Dextrin. Starch <=> Dextrin + Maltose (R02112, EC 3.2.1.1, 3.2.1.133). Catalysed by alpha-amylase: Hore_02410, Hore_14740, Hore_18240, Hore_18730, Hore_23200; cyclomaltodextrinase / maltogenic alpha-amylase / neopullulanase: Hore_16160.
Maltodextrin <=> Maltose. Maltodextrin + H2O <=> Maltose (R11262, EC 3.2.1.1, 3.2.1.133). Catalysed by alpha-amylase: Hore_02410, Hore_14740, Hore_18240, Hore_18730, Hore_23200; cyclomaltodextrinase / maltogenic alpha-amylase / neopullulanase: Hore_16160.
alpha,alpha-Trehalose <=> D-Glucose. alpha,alpha-Trehalose + Orthophosphate <=> D-Glucose + beta-D-Glucose 1-phosphate (R02727, EC 2.4.1.64). Catalysed by alpha,alpha-trehalose phosphorylase: Hore_14560.
L-Homoserine <=> O-Succinyl-L-homoserine. Succinyl-CoA + L-Homoserine <=> CoA + O-Succinyl-L-homoserine (R01777, EC 2.3.1.46). Catalysed by homoserine O-acetyltransferase/O-succinyltransferase: Hore_19560.
L-Threonine <=> Glycine. L-Threonine <=> Glycine + Acetaldehyde (R00751, EC 4.1.2.48). Catalysed by threonine aldolase: Hore_19940.
L-Threonine <=> 2-Oxobutanoate. L-Threonine <=> 2-Oxobutanoate + Ammonia (R00996, EC 4.3.1.19). Catalysed by threonine dehydratase: Hore_09310.
Aminofructose 6-phosphate <=> Iminoerythrose 4-phosphate. Aminofructose 6-phosphate + D-Ribose 5-phosphate <=> Iminoerythrose 4-phosphate + Sedoheptulose 7-phosphate (R06590, EC 2.2.1.1). Catalysed by transketolase: Hore_03290, Hore_14410.
AMP <=> ADP. ATP + AMP <=> 2 ADP (R00127, EC 2.7.4.3). Catalysed by adenylate kinase: Hore_01370.
IMP <=> 1-(5'-Phosphoribosyl)-5-formamido-4-imidazolecarboxamide. IMP + H2O <=> 1-(5'-Phosphoribosyl)-5-formamido-4-imidazolecarboxamide (R01127, EC 3.5.4.10). Catalysed by phosphoribosylaminoimidazolecarboxamide formyltransferase / IMP cyclohydrolase: Hore_22090.
IMP <=> Xanthosine 5'-phosphate. IMP + NAD+ + H2O <=> Xanthosine 5'-phosphate + NADH + H+ (R01130, EC 1.1.1.205). Catalysed by IMP dehydrogenase: Hore_20480.
Xanthosine 5'-phosphate <=> Xanthine. Xanthosine 5'-phosphate + Diphosphate <=> Xanthine + 5-Phospho-alpha-D-ribose 1-diphosphate (R02142, EC 2.4.2.8). Catalysed by hypoxanthine phosphoribosyltransferase: Hore_00570.
Xanthosine 5'-phosphate <=> Xanthosine. Xanthosine 5'-phosphate + H2O <=> Xanthosine + Orthophosphate (R02719, EC 3.1.3.5). Catalysed by 5'/3'-nucleotidase: Hore_08830.
Xanthosine <=> Xanthine. Xanthosine + Orthophosphate <=> Xanthine + alpha-D-Ribose 1-phosphate (R02297, EC 2.4.2.1). Catalysed by purine-nucleoside phosphorylase: Hore_06960.
Sulfate <=> Adenylyl sulfate. ATP + Sulfate <=> Diphosphate + Adenylyl sulfate (R00529, EC 2.7.7.4). Catalysed by sulfate adenylyltransferase: Hore_22660.
L-Asparagine <=> L-Aspartate. ATP + L-Aspartate + L-Glutamine + H2O <=> AMP + Diphosphate + L-Asparagine + L-Glutamate (R00578, EC 6.3.5.4). Catalysed by asparagine synthase (glutamine-hydrolysing): Hore_22410.
(S)-Lactate <=> Pyruvate. (S)-Lactate + NAD+ <=> Pyruvate + NADH + H+ (R00703, EC 1.1.1.27). Catalysed by L-lactate dehydrogenase: Hore_16140.
Ethanol <=> Acetaldehyde. Ethanol + NAD+ <=> Acetaldehyde + NADH + H+ (R00754, EC 1.1.1.1). Catalysed by acetaldehyde dehydrogenase / alcohol dehydrogenase: Hore_02110.
5-Phosphoribosylamine <=> 5-Phospho-alpha-D-ribose 1-diphosphate. 5-Phosphoribosylamine + Diphosphate + L-Glutamate <=> L-Glutamine + 5-Phospho-alpha-D-ribose 1-diphosphate + H2O (R01072, EC 2.4.2.14). Catalysed by amidophosphoribosyltransferase: Hore_22120.
L-Leucine <=> 4-Methyl-2-oxopentanoate. L-Leucine + H2O + NAD+ <=> 4-Methyl-2-oxopentanoate + Ammonia + NADH + H+ (R01088, EC 1.4.1.9). Catalysed by leucine dehydrogenase: Hore_06730, Hore_06750.
L-Leucine <=> 4-Methyl-2-oxopentanoate. L-Leucine + 2-Oxoglutarate <=> 4-Methyl-2-oxopentanoate + L-Glutamate (R01090, EC 2.6.1.42). Catalysed by branched-chain amino acid aminotransferase: Hore_10810.
beta-D-Glucose <=> beta-D-Glucose 6-phosphate. ATP + beta-D-Glucose <=> ADP + beta-D-Glucose 6-phosphate (R01600, EC 2.7.1.2). Catalysed by glucokinase: Hore_16050.
Apo-[acyl-carrier protein] <=> Acyl-carrier protein. CoA + Apo-[acyl-carrier protein] <=> Adenosine 3',5'-bisphosphate + Acyl-carrier protein (R01625, EC 2.7.8.7). Catalysed by holo-[acyl-carrier protein] synthase: Hore_01660.
alpha-D-Glucose <=> alpha-D-Glucose 6-phosphate. ATP + alpha-D-Glucose <=> ADP + alpha-D-Glucose 6-phosphate (R01786, EC 2.7.1.2). Catalysed by glucokinase: Hore_16050.
N-Acetylornithine <=> N-Acetyl-L-glutamate 5-semialdehyde. N-Acetylornithine + 2-Oxoglutarate <=> N-Acetyl-L-glutamate 5-semialdehyde + L-Glutamate (R02283, EC 2.6.1.11). Catalysed by acetylornithine/N-succinyldiaminopimelate aminotransferase: Hore_02850.
Prunasin <=> Mandelonitrile. Prunasin + H2O <=> Mandelonitrile + D-Glucose (R02558, EC 3.2.1.21). Catalysed by beta-glucosidase: Hore_04180, Hore_19810; beta-glucosidase: Hore_04820, Hore_15280.
Prunasin <=> Amygdalin. Prunasin + D-Glucose <=> Amygdalin + H2O (R02985, EC 3.2.1.21). Catalysed by beta-glucosidase: Hore_04180, Hore_19810; beta-glucosidase: Hore_04820, Hore_15280.
5-Phosphoribosylamine <=> 5'-Phosphoribosylglycinamide. ATP + 5-Phosphoribosylamine + Glycine <=> ADP + Orthophosphate + 5'-Phosphoribosylglycinamide (R04144, EC 6.3.4.13). Catalysed by phosphoribosylamine---glycine ligase: Hore_23090.
5'-Phosphoribosylglycinamide <=> 5'-Phosphoribosyl-N-formylglycinamide. 10-Formyltetrahydrofolate + 5'-Phosphoribosylglycinamide <=> Tetrahydrofolate + 5'-Phosphoribosyl-N-formylglycinamide (R04325, EC 2.1.2.2). Catalysed by phosphoribosylglycinamide formyltransferase 1: Hore_22100.
5'-Phosphoribosyl-N-formylglycinamide <=> 2-(Formamido)-N1-(5'-phosphoribosyl)acetamidine. ATP + 5'-Phosphoribosyl-N-formylglycinamide + L-Glutamine + H2O <=> ADP + Orthophosphate + 2-(Formamido)-N1-(5'-phosphoribosyl)acetamidine + L-Glutamate (R04463, EC 6.3.5.3). Catalysed by phosphoribosylformylglycinamidine synthase subunit PurS: Hore_22150; phosphoribosylformylglycinamidine synthase subunit PurQ / glutaminase: Hore_22140; phosphoribosylformylglycinamidine synthase subunit PurL: Hore_22130.
2-(Formamido)-N1-(5'-phosphoribosyl)acetamidine <=> Aminoimidazole ribotide. ATP + 2-(Formamido)-N1-(5'-phosphoribosyl)acetamidine <=> ADP + Orthophosphate + Aminoimidazole ribotide (R04208, EC 6.3.3.1). Catalysed by phosphoribosylformylglycinamidine cyclo-ligase: Hore_22110.
5-Carboxyamino-1-(5-phospho-D-ribosyl)imidazole <=> 1-(5-Phospho-D-ribosyl)-5-amino-4-imidazolecarboxylate (R07405, EC 5.4.99.18). Catalysed by 5-(carboxyamino)imidazole ribonucleotide mutase: Hore_23080.
1-(5-Phospho-D-ribosyl)-5-amino-4-imidazolecarboxylate <=> 1-(5'-Phosphoribosyl)-5-amino-4-(N-succinocarboxamide)-imidazole. ATP + 1-(5-Phospho-D-ribosyl)-5-amino-4-imidazolecarboxylate + L-Aspartate <=> ADP + Orthophosphate + 1-(5'-Phosphoribosyl)-5-amino-4-(N-succinocarboxamide)-imidazole (R04591, EC 6.3.2.6). Catalysed by phosphoribosylaminoimidazole-succinocarboxamide synthase: Hore_22160.
1-(5'-Phosphoribosyl)-5-amino-4-(N-succinocarboxamide)-imidazole <=> 1-(5'-Phosphoribosyl)-5-amino-4-imidazolecarboxamide. 1-(5'-Phosphoribosyl)-5-amino-4-(N-succinocarboxamide)-imidazole <=> Fumarate + 1-(5'-Phosphoribosyl)-5-amino-4-imidazolecarboxamide (R04559, EC 4.3.2.2). Catalysed by adenylosuccinate lyase: Hore_22170, Hore_23110.
1-(5'-Phosphoribosyl)-5-amino-4-imidazolecarboxamide <=> 1-(5'-Phosphoribosyl)-5-formamido-4-imidazolecarboxamide. 10-Formyltetrahydrofolate + 1-(5'-Phosphoribosyl)-5-amino-4-imidazolecarboxamide <=> Tetrahydrofolate + 1-(5'-Phosphoribosyl)-5-formamido-4-imidazolecarboxamide (R04560, EC 2.1.2.3). Catalysed by phosphoribosylaminoimidazolecarboxamide formyltransferase / IMP cyclohydrolase: Hore_22090.
UDP-glucose <=> D-Glucose 1-phosphate. UTP + D-Glucose 1-phosphate <=> Diphosphate + UDP-glucose (R00289, EC 2.7.7.9). Catalysed by UTP--glucose-1-phosphate uridylyltransferase: Hore_17370.
D-Fructose <=> D-Fructose 6-phosphate. ATP + D-Fructose <=> ADP + D-Fructose 6-phosphate (R00760, EC 2.7.1.4). Catalysed by fructokinase: Hore_19960.
UDP-glucose <=> Sucrose 6'-phosphate. UDP-glucose + D-Fructose 6-phosphate <=> UDP + Sucrose 6'-phosphate (R00766, EC 2.4.1.14). Catalysed by sucrose-phosphate synthase: Hore_18210.
Sucrose <=> D-Fructose. Sucrose + H2O <=> D-Fructose + D-Glucose (R00801, EC 3.2.1.20). Catalysed by alpha-glucosidase: Hore_03670, Hore_09480, Hore_19090.
Enzyme N6-(dihydrolipoyl)lysine + NAD+ <=> Enzyme N6-(lipoyl)lysine + NADH + H+ (R07618, EC 1.8.1.4). Catalysed by dihydrolipoyl dehydrogenase: Hore_21030.

Other genes on the map
Hore_10250: phosphate acyl-(acyl carrier protein) acyltransferase [K03621; EC 2.3.1.274]

Modules complete in this genome
Lysine biosynthesis, DAP aminotransferase pathway, aspartate => lysine (M00527)
Valine/isoleucine biosynthesis, pyruvate => valine / 2-oxobutanoate => isoleucine (M00019)
Cysteine biosynthesis, serine => cysteine (M00021)
Shikimate pathway, phosphoenolpyruvate + erythrose-4P => chorismate (M00022)
Histidine biosynthesis, PRPP => histidine (M00026)
Threonine biosynthesis, aspartate => homoserine => threonine (M00018)
Leucine biosynthesis, 2-oxoisovalerate => 2-oxoisocaproate (M00432)
